EMBL GEMs Megamonas hypermegale DSM 1672: Glycerophospholipid metabolism
Organism: Megamonas hypermegale DSM 1672
85 reactions and 8 genes.
The model file names no subsystems; reactions are grouped by the subsystem or pathway that their identifiers have in BiGG, VMH, KEGG or MetaCyc, so a group may be only a fragment of its pathway.

reaction | equation | compartment | EC | gene rule | PMID
ACPPAT120: Acyl-(acyl carrier protein):phosphate acyltransferase (C12:0) | Dodecanoyl-ACP (n-C12:0ACP) + H+ + Phosphate → Acyl carrier protein + Dodecanoly-phosphate (n-C12:0) | cytosol | - | plsX [WP_027889865_1] | -
APG3PAT120: Acyl-phosphate:glycerol-3-phosphate acyltransferase (C12:0) | Dodecanoly-phosphate (n-C12:0) + Glycerol 3-phosphate → 1-dodecanoyl-sn-glycerol 3-phosphate + H+ + Phosphate | cytosol | - | plsY [WP_027890618_1] | -
AGPAT120: 1-tetradecanoyl-sn-glycerol 3-phosphate O-acyltransferase (n-C12:0) | 1-dodecanoyl-sn-glycerol 3-phosphate + Dodecanoyl-ACP (n-C12:0ACP) → Acyl carrier protein + 1,2-didodecanoyl-sn-glycerol 3-phosphate | cytosol | 2.3.1.51 | - | -
DASYN120: CDP-diacylglycerol synthetase (n-C12:0) | CTP + H+ + 1,2-didodecanoyl-sn-glycerol 3-phosphate → CDP-1,2-didodecanoylglycerol + Diphosphate | cytosol | 2.7.7.41 | CKV65_RS04005 [WP_027890462_1] | -
PGSA120: Phosphatidylglycerol synthase (n-C12:0) | CDP-1,2-didodecanoylglycerol + Glycerol 3-phosphate → CMP + H+ + Phosphatidylglycerophosphate (didodecanoyl, n-C12:0) | cytosol | 2.7.8.5 | - | -
PSSA120: Phosphatidylserine syntase (n-C12:0) | CDP-1,2-didodecanoylglycerol + L-Serine → CMP + H+ + Phosphatidylserine (didodecanoyl, n-C12:0) | cytosol | 2.7.8.8 | pssA [WP_027889198_1] | -
PSD120: Phosphatidylserine decarboxylase (n-C12:0) | H+ + Phosphatidylserine (didodecanoyl, n-C12:0) → CO2 + Phosphatidylethanolamine (didodecanoyl, n-C12:0) | cytosol | 4.1.1.65 | CKV65_RS01820 [WP_027889199_1] | -
ACPPAT140: Acyl-(acyl carrier protein):phosphate acyltransferase (C14:0) | H+ + Myristoyl-ACP (n-C14:0ACP) + Phosphate → Acyl carrier protein + Tetradecanoyl-phosphate (n-C14:0) | cytosol | - | plsX [WP_027889865_1] | -
APG3PAT140: Acyl-phosphate:glycerol-3-phosphate acyltransferase (C14:0) | Glycerol 3-phosphate + Tetradecanoyl-phosphate (n-C14:0) → 1-tetradecanoyl-sn-glycerol 3-phosphate + H+ + Phosphate | cytosol | - | plsY [WP_027890618_1] | -
AGPAT140: 1-tetradecanoyl-sn-glycerol 3-phosphate O-acyltransferase (n-C14:0) | 1-tetradecanoyl-sn-glycerol 3-phosphate + Myristoyl-ACP (n-C14:0ACP) → Acyl carrier protein + 1,2-ditetradecanoyl-sn-glycerol 3-phosphate | cytosol | 2.3.1.51 | - | -
DASYN140: CDP-diacylglycerol synthetase (n-C14:0) | CTP + H+ + 1,2-ditetradecanoyl-sn-glycerol 3-phosphate → CDP-1,2-ditetradecanoylglycerol + Diphosphate | cytosol | 2.7.7.41 | CKV65_RS04005 [WP_027890462_1] | -
PSSA140: Phosphatidylserine syntase (n-C14:0) | CDP-1,2-ditetradecanoylglycerol + L-Serine → CMP + H+ + Phosphatidylserine (ditetradecanoyl, n-C14:0) | cytosol | - | pssA [WP_027889198_1] | -
PSD140: Phosphatidylserine decarboxylase (n-C14:0) | H+ + Phosphatidylserine (ditetradecanoyl, n-C14:0) → CO2 + Phosphatidylethanolamine (ditetradecanoyl, n-C14:0) | cytosol | - | CKV65_RS01820 [WP_027889199_1] | -
ACPPAT141: Acyl-(acyl carrier protein):phosphate acyltransferase (C14:1) | H+ + Phosphate + Cis-tetradec-7-enoyl-[acyl-carrier protein] (n-C14:1) → Acyl carrier protein + Tetradecanoyl-phosphate (n-C14:1) | cytosol | - | plsX [WP_027889865_1] | -
APG3PAT141: Acyl-phosphate:glycerol-3-phosphate acyltransferase (C14:1) | Glycerol 3-phosphate + Tetradecanoyl-phosphate (n-C14:1) → 1-tetradec-7-enoyl-sn-glycerol 3-phosphate + H+ + Phosphate | cytosol | - | plsY [WP_027890618_1] | -
AGPAT141: 1-tetradec-7-enoyl-sn-glycerol 3-phosphate O-acyltransferase (n-C14:1) | 1-tetradec-7-enoyl-sn-glycerol 3-phosphate + Cis-tetradec-7-enoyl-[acyl-carrier protein] (n-C14:1) → Acyl carrier protein + 1,2-ditetradec-7-enoyl-sn-glycerol 3-phosphate | cytosol | 2.3.1.51 | - | -
DASYN141: CDP-diacylglycerol synthetase (n-C14:1) | CTP + H+ + 1,2-ditetradec-7-enoyl-sn-glycerol 3-phosphate → CDP-1,2-ditetradec-7-enoylglycerol + Diphosphate | cytosol | 2.7.7.41 | - | -
PSSA141: Phosphatidylserine syntase (n-C14:1) | CDP-1,2-ditetradec-7-enoylglycerol + L-Serine → CMP + H+ + Phosphatidylserine (ditetradec-7-enoyl, n-C14:1) | cytosol | - | pssA [WP_027889198_1] | -
PSD141: Phosphatidylserine decarboxylase (n-C14:1) | H+ + Phosphatidylserine (ditetradec-7-enoyl, n-C14:1) → CO2 + Phosphatidylethanolamine (ditetradec-7-enoyl, n-C14:1) | cytosol | - | CKV65_RS01820 [WP_027889199_1] | -
ACPPAT160: Acyl-(acyl carrier protein):phosphate acyltransferase (C16:0) | H+ + Palmitoyl-ACP (n-C16:0ACP) + Phosphate → Acyl carrier protein + Hexadecanoyl-phosphate (n-C16:0) | cytosol | - | plsX [WP_027889865_1] | -
APG3PAT160: Acyl-phosphate:glycerol-3-phosphate acyltransferase (C16:0) | Glycerol 3-phosphate + Hexadecanoyl-phosphate (n-C16:0) → 1-hexadecanoyl-sn-glycerol 3-phosphate + H+ + Phosphate | cytosol | - | plsY [WP_027890618_1] | -
AGPAT160: 1-hexadecanoyl-sn-glycerol 3-phosphate O-acyltransferase (n-C16:0) | 1-hexadecanoyl-sn-glycerol 3-phosphate + Palmitoyl-ACP (n-C16:0ACP) → Acyl carrier protein + 1,2-dihexadecanoyl-sn-glycerol 3-phosphate | cytosol | 2.3.1.51 | CKV65_RS05105 [WP_027890613_1] | -
DASYN160: CDP-diacylglycerol synthetase (n-C16:0) | CTP + H+ + 1,2-dihexadecanoyl-sn-glycerol 3-phosphate → CDP-1,2-dihexadecanoylglycerol + Diphosphate | cytosol | 2.7.7.41 | CKV65_RS04005 [WP_027890462_1] or WP_027890892.1 | -
PGSA160: Phosphatidylglycerol synthase (n-C16:0) | CDP-1,2-dihexadecanoylglycerol + Glycerol 3-phosphate → CMP + H+ + Phosphatidylglycerophosphate (dihexadecanoyl, n-C16:0) | cytosol | 2.7.8.5 | - | -
PSSA160: Phosphatidylserine syntase (n-C16:0) | CDP-1,2-dihexadecanoylglycerol + L-Serine → CMP + H+ + Phosphatidylserine (dihexadecanoyl, n-C16:0) | cytosol | 2.7.8.8 | pssA [WP_027889198_1] | -
PSD160: Phosphatidylserine decarboxylase (n-C16:0) | H+ + Phosphatidylserine (dihexadecanoyl, n-C16:0) → CO2 + Phosphatidylethanolamine (dihexadecanoyl, n-C16:0) | cytosol | 4.1.1.65 | CKV65_RS01820 [WP_027889199_1] | -
ACPPAT161: Acyl-(acyl carrier protein):phosphate acyltransferase (C16:1) | H+ + Cis-hexadec-9-enoyl-[acyl-carrier protein] (n-C16:1) + Phosphate → Acyl carrier protein + Hexadecanoyl-phosphate (n-C16:1) | cytosol | - | plsX [WP_027889865_1] | -
APG3PAT161: Acyl-phosphate:glycerol-3-phosphate acyltransferase (C16:1) | Glycerol 3-phosphate + Hexadecanoyl-phosphate (n-C16:1) → 1-hexadec-9-enoyl-sn-glycerol 3-phosphate + H+ + Phosphate | cytosol | - | plsY [WP_027890618_1] | -
AGPAT161: 1-hexadec-7-enoyl-sn-glycerol 3-phosphate O-acyltransferase (n-C16:1) | 1-hexadec-9-enoyl-sn-glycerol 3-phosphate + Cis-hexadec-9-enoyl-[acyl-carrier protein] (n-C16:1) → Acyl carrier protein + 1,2-dihexadec-9-enoyl-sn-glycerol 3-phosphate | cytosol | 2.3.1.51 | CKV65_RS05105 [WP_027890613_1] | -
DASYN161: CDP-diacylglycerol synthetase (n-C16:1) | CTP + H+ + 1,2-dihexadec-9-enoyl-sn-glycerol 3-phosphate → CDP-1,2-dihexadec-9-enoylglycerol + Diphosphate | cytosol | 2.7.7.41 | CKV65_RS04005 [WP_027890462_1] or WP_027890892.1 | -
PGSA161: Phosphatidylglycerol synthase (n-C16:1) | CDP-1,2-dihexadec-9-enoylglycerol + Glycerol 3-phosphate → CMP + H+ + Phosphatidylglycerophosphate (dihexadec-9-enoyl, n-C16:1) | cytosol | 2.7.8.5 | - | -
PSSA161: Phosphatidylserine syntase (n-C16:1) | CDP-1,2-dihexadec-9-enoylglycerol + L-Serine → CMP + H+ + Phosphatidylserine (dihexadec-9-enoyl, n-C16:1) | cytosol | 2.7.8.8 | pssA [WP_027889198_1] | -
PSD161: Phosphatidylserine decarboxylase (n-C16:1) | H+ + Phosphatidylserine (dihexadec-9-enoyl, n-C16:1) → CO2 + Phosphatidylethanolamine (dihexadec-9enoyl, n-C16:1) | cytosol | 4.1.1.65 | CKV65_RS01820 [WP_027889199_1] | -
ACPPAT180: Acyl-(acyl carrier protein):phosphate acyltransferase (C18:0) | H+ + Octadecanoyl-ACP (n-C18:0ACP) + Phosphate → Acyl carrier protein + Octadecanoyl-phosphate (n-C18:0) | cytosol | - | plsX [WP_027889865_1] | -
APG3PAT180: Acyl-phosphate:glycerol-3-phosphate acyltransferase (C18:0) | Glycerol 3-phosphate + Octadecanoyl-phosphate (n-C18:0) → 1-octadecanoyl-sn-glycerol 3-phosphate + H+ + Phosphate | cytosol | - | plsY [WP_027890618_1] | -
AGPAT180: 1-octadecanoyl-sn-glycerol 3-phosphate O-acyltransferase (n-C18:0) | 1-octadecanoyl-sn-glycerol 3-phosphate + Octadecanoyl-ACP (n-C18:0ACP) → Acyl carrier protein + 1,2-dioctadecanoyl-sn-glycerol 3-phosphate | cytosol | 2.3.1.51 | CKV65_RS05105 [WP_027890613_1] | -
DASYN180: CDP-diacylglycerol synthetase (n-C18:0) | CTP + H+ + 1,2-dioctadecanoyl-sn-glycerol 3-phosphate → CDP-1,2-dioctadecanoylglycerol + Diphosphate | cytosol | 2.7.7.41 | CKV65_RS04005 [WP_027890462_1] or WP_027890892.1 | -
PSSA180: Phosphatidylserine syntase (n-C18:0) | CDP-1,2-dioctadecanoylglycerol + L-Serine → CMP + H+ + Phosphatidylserine (dioctadecanoyl, n-C18:0) | cytosol | 2.7.8.8 | pssA [WP_027889198_1] | -
PSD180: Phosphatidylserine decarboxylase (n-C18:0) | H+ + Phosphatidylserine (dioctadecanoyl, n-C18:0) → CO2 + Phosphatidylethanolamine (dioctadecanoyl, n-C18:0) | cytosol | 4.1.1.65 | CKV65_RS01820 [WP_027889199_1] | -
ACPPAT181: Acyl-(acyl carrier protein):phosphate acyltransferase (C18:1) | H+ + Cis-octadec-11-enoyl-[acyl-carrier protein] (n-C18:1) + Phosphate → Acyl carrier protein + Octadecanoyl-phosphate (n-C18:1) | cytosol | - | plsX [WP_027889865_1] | -
APG3PAT181: Acyl-phosphate:glycerol-3-phosphate acyltransferase (C18:1) | Glycerol 3-phosphate + Octadecanoyl-phosphate (n-C18:1) → 1-octadec-11-enoyl-sn-glycerol 3-phosphate + H+ + Phosphate | cytosol | - | plsY [WP_027890618_1] | -
AGPAT181: 1-octadec-7-enoyl-sn-glycerol 3-phosphate O-acyltransferase (n-C18:1) | 1-octadec-11-enoyl-sn-glycerol 3-phosphate + Cis-octadec-11-enoyl-[acyl-carrier protein] (n-C18:1) → Acyl carrier protein + 1,2-dioctadec-11-enoyl-sn-glycerol 3-phosphate | cytosol | 2.3.1.51 | CKV65_RS05105 [WP_027890613_1] | -
DASYN181: CDP-diacylglycerol synthetase (n-C18:1) | CTP + H+ + 1,2-dioctadec-11-enoyl-sn-glycerol 3-phosphate → CDP-1,2-dioctadec-11-enoylglycerol + Diphosphate | cytosol | 2.7.7.41 | CKV65_RS04005 [WP_027890462_1] or WP_027890892.1 | -
PGSA181: Phosphatidylglycerol synthase (n-C18:1) | CDP-1,2-dioctadec-11-enoylglycerol + Glycerol 3-phosphate → CMP + H+ + Phosphatidylglycerophosphate (dioctadec-11-enoyl, n-C18:1) | cytosol | 2.7.8.5 | - | -
PSSA181: Phosphatidylserine syntase (n-C18:1) | CDP-1,2-dioctadec-11-enoylglycerol + L-Serine → CMP + H+ + Phosphatidylserine (dioctadec-11-enoyl, n-C18:1) | cytosol | 2.7.8.8 | pssA [WP_027889198_1] | -
PSD181: Phosphatidylserine decarboxylase (n-C18:1) | H+ + Phosphatidylserine (dioctadec-11-enoyl, n-C18:1) → CO2 + Phosphatidylethanolamine (dioctadec-11-enoyl, n-C18:1) | cytosol | 4.1.1.65 | CKV65_RS01820 [WP_027889199_1] | -
DAGK161: Diacylglycerol kinase (n-C16:1) | 1,2-Diacyl-sn-glycerol (dihexadec-9-enoyl, n-C16:1) + ATP → ADP + H+ + 1,2-dihexadec-9-enoyl-sn-glycerol 3-phosphate | cytosol | - | - | -
DAGK181: Diacylglycerol kinase (n-C18:1) | 1,2-Diacyl-sn-glycerol (dioctadec-11-enoyl, n-C18:1) + ATP → ADP + H+ + 1,2-dioctadec-11-enoyl-sn-glycerol 3-phosphate | cytosol | - | - | -
LPLIPAL2A140: Lysophospholipase L2 (2-acylglycerophosphotidate, n-C14:0) | 2-tetradecanoyl-sn-glycerol 3-phosphate + H2O → Glycerol 3-phosphate + 2 H+ + Tetradecanoate (n-C14:0) | cytosol | 3.1.1.5 | - | -
G3PAT120: Glycerol-3-phosphate acyltransferase (C12:0) | Dodecanoyl-ACP (n-C12:0ACP) + Glycerol 3-phosphate → 1-dodecanoyl-sn-glycerol 3-phosphate + Acyl carrier protein | cytosol | 2.3.1.15 | plsX [WP_027889865_1] | -
G3PAT140: Glycerol-3-phosphate acyltransferase (C14:0) | Glycerol 3-phosphate + Myristoyl-ACP (n-C14:0ACP) → 1-tetradecanoyl-sn-glycerol 3-phosphate + Acyl carrier protein | cytosol | 2.3.1.15 | plsX [WP_027889865_1] | -
G3PAT160: Glycerol-3-phosphate acyltransferase (C16:0) | Glycerol 3-phosphate + Palmitoyl-ACP (n-C16:0ACP) → 1-hexadecanoyl-sn-glycerol 3-phosphate + Acyl carrier protein | cytosol | 2.3.1.15 | plsX [WP_027889865_1] or plsY [WP_027890618_1] | -
G3PAT161: Glycerol-3-phosphate acyltransferase (C16:1) | Glycerol 3-phosphate + Cis-hexadec-9-enoyl-[acyl-carrier protein] (n-C16:1) → 1-hexadec-9-enoyl-sn-glycerol 3-phosphate + Acyl carrier protein | cytosol | 2.3.1.15 | plsX [WP_027889865_1] or plsY [WP_027890618_1] | -
G3PAT180: Glycerol-3-phosphate acyltransferase (C18:0) | Glycerol 3-phosphate + Octadecanoyl-ACP (n-C18:0ACP) → 1-octadecanoyl-sn-glycerol 3-phosphate + Acyl carrier protein | cytosol | 2.3.1.15 | plsX [WP_027889865_1] or plsY [WP_027890618_1] | -
G3PAT181: Glycerol-3-phosphate acyltransferase (C18:1) | Glycerol 3-phosphate + Cis-octadec-11-enoyl-[acyl-carrier protein] (n-C18:1) → 1-octadec-11-enoyl-sn-glycerol 3-phosphate + Acyl carrier protein | cytosol | 2.3.1.15 | plsX [WP_027889865_1] or plsY [WP_027890618_1] | -
LPLIPAL2A180: Lysophospholipase L2 (2-acylglycerophosphotidate, n-C18:0) | 2-octadecanoyl-sn-glycerol 3-phosphate + H2O → Glycerol 3-phosphate + 2 H+ + Octadecanoate (n-C18:0) | cytosol | 3.1.1.5 | - | -
LPLIPAL2E140: Lysophospholipase L2 (2-acylglycerophosphoethanolamine, n-C14:0) | 2-Acyl-sn-glycero-3-phosphoethanolamine (n-C14:0) + H2O → Sn-Glycero-3-phosphoethanolamine + H+ + Tetradecanoate (n-C14:0) | cytosol | - | - | -
GPDDA2: Glycerophosphodiester phosphodiesterase (Glycerophosphoethanolamine) | Sn-Glycero-3-phosphoethanolamine + H2O → Ethanolamine + Glycerol 3-phosphate + H+ | cytosol | 3.1.4.46 | CKV65_RS09515 [WP_027889095_1] | -
LPLIPAL2E141: Lysophospholipase L2 (2-acylglycerophosphoethanolamine, n-C14:1) | 2-Acyl-sn-glycero-3-phosphoethanolamine (n-C14:1) + H2O → Sn-Glycero-3-phosphoethanolamine + H+ + Tetradecenoate (n-C14:1) | cytosol | - | - | -
2AGPGAT141: 2-acyl-glycerophospho-glycerol acyltransferase (n-C14:1) | 2-Acyl-sn-glycero-3-phosphoglycerol (n-C14:1) + ATP + Tetradecenoate (n-C14:1) → AMP + Phosphatidylglycerol (ditetradec-7-enoyl, n-C14:1) + Diphosphate | cytosol | - | - | -
LPLIPAL2E160: Lysophospholipase L2 (2-acylglycerophosphoethanolamine, n-C16:0) | 2-Acyl-sn-glycero-3-phosphoethanolamine (n-C16:0) + H2O → Sn-Glycero-3-phosphoethanolamine + H+ + Hexadecanoate (n-C16:0) | cytosol | 3.1.1.5 | - | -
LPLIPAL2E180: Lysophospholipase L2 (2-acylglycerophosphoethanolamine, n-C18:0) | 2-Acyl-sn-glycero-3-phosphoethanolamine (n-C18:0) + H2O → Sn-Glycero-3-phosphoethanolamine + H+ + Octadecanoate (n-C18:0) | cytosol | 3.1.1.5 | - | -
LPLIPAL2G120: Lysophospholipase L2 (2-acylglycerophosphoglycerol, n-C12:0) | 2-Acyl-sn-glycero-3-phosphoglycerol (n-C12:0) + H2O → Dodecanoate (n-C12:0) + Glycerophosphoglycerol + H+ | cytosol | - | - | -
GPDDA4: Glycerophosphodiester phosphodiesterase (Glycerophosphoglycerol) | Glycerophosphoglycerol + H2O → Glycerol + Glycerol 3-phosphate + H+ | cytosol | 3.1.4.46 | CKV65_RS09515 [WP_027889095_1] | -
LPLIPAL2G160: Lysophospholipase L2 (2-acylglycerophosphoglycerol, n-C16:0) | 2-Acyl-sn-glycero-3-phosphoglycerol (n-C16:0) + H2O → Glycerophosphoglycerol + H+ + Hexadecanoate (n-C16:0) | cytosol | - | - | -
LPLIPAL2G161: Lysophospholipase L2 (2-acylglycerophosphoglycerol, n-C16:1) | 2-Acyl-sn-glycero-3-phosphoglycerol (n-C16:1) + H2O → Glycerophosphoglycerol + H+ + Hexadecenoate (n-C16:1) | cytosol | - | - | -
LPLIPAL2G181: Lysophospholipase L2 (2-acylglycerophosphoglycerol, n-C18:1) | 2-Acyl-sn-glycero-3-phosphoglycerol (n-C18:1) + H2O → Glycerophosphoglycerol + H+ + Octadecenoate (n-C18:1) | cytosol | - | - | -
PAPA161pp: Phosphatidate phosphatase (periplasmic, n-C16:1) | H2O + 1,2-dihexadec-9-enoyl-sn-glycerol 3-phosphate → 1,2-Diacyl-sn-glycerol (dihexadec-9-enoyl, n-C16:1) + Phosphate | periplasm | - | - | -
PAPA181pp: Phosphatidate phosphatase (periplasmic, n-C18:1) | H2O + 1,2-dioctadec-11-enoyl-sn-glycerol 3-phosphate → 1,2-Diacyl-sn-glycerol (dioctadec-11-enoyl, n-C18:1) + Phosphate | periplasm | - | - | -
PGPP120pp: Phosphatidylglycerol phosphate phosphatase (periplasm, n-C14:0) | H2O + Phosphatidylglycerophosphate (didodecanoyl, n-C12:0) → Phosphatidylglycerol (didodecanoyl, n-C12:0) + Phosphate | periplasm | 3.1.3.27 | - | -
PLIPA1G120pp: Phospholipase A1 (phosphatidylglycerol, n-C12:0) (periplasm) | H2O + Phosphatidylglycerol (didodecanoyl, n-C12:0) → 2-Acyl-sn-glycero-3-phosphoglycerol (n-C12:0) + Dodecanoate (n-C12:0) + H+ | periplasm | - | - | -
PGPP160pp: Phosphatidylglycerol phosphate phosphatase (periplasm, n-C16:0) | H2O + Phosphatidylglycerophosphate (dihexadecanoyl, n-C16:0) → Phosphatidylglycerol (dihexadecanoyl, n-C16:0) + Phosphate | periplasm | 3.1.3.27 | - | -
PLIPA1G160pp: Phospholipase A1 (phosphatidylglycerol, n-C16:0) (periplasm) | H2O + Phosphatidylglycerol (dihexadecanoyl, n-C16:0) → 2-Acyl-sn-glycero-3-phosphoglycerol (n-C16:0) + H+ + Hexadecanoate (n-C16:0) | periplasm | - | - | -
PGPP161pp: Phosphatidylglycerol phosphate phosphatase (periplasm, n-C16:1) | H2O + Phosphatidylglycerophosphate (dihexadec-9-enoyl, n-C16:1) → Phosphatidylglycerol (dihexadec-9-enoyl, n-C16:1) + Phosphate | periplasm | 3.1.3.27 | - | -
PLIPA1G161pp: Phospholipase A1 (phosphatidylglycerol, n-C16:1) (periplasm) | H2O + Phosphatidylglycerol (dihexadec-9-enoyl, n-C16:1) → 2-Acyl-sn-glycero-3-phosphoglycerol (n-C16:1) + H+ + Hexadecenoate (n-C16:1) | periplasm | - | - | -
PGPP181pp: Phosphatidylglycerol phosphate phosphatase (periplasm, n-C18:1) | H2O + Phosphatidylglycerophosphate (dioctadec-11-enoyl, n-C18:1) → Phosphatidylglycerol (dioctadec-11-enoyl, n-C18:1) + Phosphate | periplasm | 3.1.3.27 | - | -
PLIPA1G181pp: Phospholipase A1 (phosphatidylglycerol, n-C18:1) (periplasm) | H2O + Phosphatidylglycerol (dioctadec-11-enoyl, n-C18:1) → 2-Acyl-sn-glycero-3-phosphoglycerol (n-C18:1) + H+ + Octadecenoate (n-C18:1) | periplasm | - | - | -
PLIPA1A140pp: Phospholipase A1 (phosphatidate, n-C14:0) (periplasm) | H2O + 1,2-ditetradecanoyl-sn-glycerol 3-phosphate → 2-tetradecanoyl-sn-glycerol 3-phosphate + Tetradecanoate (n-C14:0) | periplasm | 3.1.1.32 | - | -
PLIPA1A180pp: Phospholipase A1 (phosphatidate, n-C18:0) (periplasm) | H2O + 1,2-dioctadecanoyl-sn-glycerol 3-phosphate → 2-octadecanoyl-sn-glycerol 3-phosphate + Octadecanoate (n-C18:0) | periplasm | 3.1.1.32 | - | -
PLIPA1E140pp: Phospholipase A1 (phosphatidylethanolamine, n-C14:0) (periplasm) | H2O + Phosphatidylethanolamine (ditetradecanoyl, n-C14:0) → 2-Acyl-sn-glycero-3-phosphoethanolamine (n-C14:0) + H+ + Tetradecanoate (n-C14:0) | periplasm | - | - | -
PLIPA1E141pp: Phospholipase A1 (phosphatidylethanolamine, n-C14:1) (periplasm) | H2O + Phosphatidylethanolamine (ditetradec-7-enoyl, n-C14:1) → 2-Acyl-sn-glycero-3-phosphoethanolamine (n-C14:1) + H+ + Tetradecenoate (n-C14:1) | periplasm | - | - | -
PLIPA1E180pp: Phospholipase A1 (phosphatidylethanolamine, n-C18:0) (periplasm) | H2O + Phosphatidylethanolamine (dioctadecanoyl, n-C18:0) → 2-Acyl-sn-glycero-3-phosphoethanolamine (n-C18:0) + H+ + Octadecanoate (n-C18:0) | periplasm | 3.1.1.32 | - | -
PLIPA1G141pp: Phospholipase A1 (phosphatidylglycerol, n-C14:1) (periplasm) | H2O + Phosphatidylglycerol (ditetradec-7-enoyl, n-C14:1) → 2-Acyl-sn-glycero-3-phosphoglycerol (n-C14:1) + H+ + Tetradecenoate (n-C14:1) | periplasm | - | - | -
PLIPA2E120pp: Phospholipase A2 (phosphatidylethanolamine, n-C12:0) (periplasm) | H2O + Phosphatidylethanolamine (didodecanoyl, n-C12:0) → 1-Acyl-sn-glycero-3-phosphoethanolamine (n-C12:0) + Dodecanoate (n-C12:0) + H+ | periplasm | - | - | -
LPLIPAL1E120pp: Lysophospholipase L1 (2-acylglycerophosphoethanolamine, n-C12:0) (periplasm) | 1-Acyl-sn-glycero-3-phosphoethanolamine (n-C12:0) + H2O → Dodecanoate (n-C12:0) + Sn-Glycero-3-phosphoethanolamine + H+ | periplasm | - | - | -